NP_bin_45_pep (JianfengLiu1/Biohydrogen_GEMs_iMeta): Exchange and demand reactions
Organism: an organism or community that the file does not name
3 reactions.

Boundary reactions, extracellular space, both ways: Trans 4 Hydroxy L proline; Alpha,alpha'-Trehalose 6-phosphate.

Boundary reactions, cytosol, leaves the system: Heme O C49H56FeN4O5.